Peptidoglycan biosynthesis in an organism or community that the file does not name
Subsystem of Streptococcus_67 (cgj-tang/MAMBO_MCMC_run), a genome-scale metabolic model of an organism or community that the file does not name. It holds 6 reactions and 4 genes.
The model file names no subsystems; reactions are grouped by the subsystem or pathway that their identifiers have in BiGG, VMH, KEGG or MetaCyc, so a group may be only a fragment of its pathway.

1. Undecaprenyl-diphosphate phosphohydrolase, EC 3.6.1.27
   H2O + Bactoprenyl diphosphate → Phosphate + H+ + Undecaprenylphosphate  (cytosol_0)
   Genes: kb|g.2790.peg.4

2. UDPMurAc(oyl-L-Ala-D-gamma-Glu-L-Lys-D-Ala-D-Ala):undecaprenyl-, EC 2.7.8.13
   Undecaprenylphosphate + UDP-N-acetylmuramoyl-L-alanyl-D-glutamyl-6-carboxy-L-lysyl-D-alanyl- D-alanine ⇌ UMP + Undecaprenyl-diphospho-N-acetylmuramoyl-L-alanyl-D-glutamyl-meso-2-6-diaminopimeloyl-D-alanyl-D-alanine  (cytosol_0)
   Genes: kb|g.2790.peg.932

3. UDPMurAc(oyl-L-Ala-D-gamma-Glu-L-Lys-D-Ala-D-Ala):undecaprenyl-, EC 2.7.8.13
   Undecaprenylphosphate + UDPMurAc(oyl-L-Ala-D-gamma-Glu-L-Lys-D-Ala-D-Ala) ⇌ UMP + MurAc(oyl-L-Ala-D-gamma-Glu-L-Lys-D-Ala-D-Ala)-diphospho- undecaprenol  (cytosol_0)
   Genes: kb|g.2790.peg.932

4. UDP-N-acetylglucosamine-N-acetylmuramyl-(pentapeptide)pyrophosphoryl-undecaprenol N-acetylglucosamine transferase, EC 2.4.1.227
   UDP-N-acetylglucosamine + MurAc(oyl-L-Ala-D-gamma-Glu-L-Lys-D-Ala-D-Ala)-diphospho- undecaprenol ⇌ UDP + Undecaprenyl-diphospho-N-acetylmuramoyl-(N-acetylglucosamine)-L-alanyl-gamma-D-glutamyl-L-lysyl-D-alanyl-D-alanine  (cytosol_0)
   Genes: kb|g.2790.peg.1290

5. Undecaprenyl-diphospho-N-acetylmuramoyl-(N-acetylglucosamine)-, EC 6.3.5.-
   ATP + NH3 + Undecaprenyl-diphospho-N-acetylmuramoyl-(N-acetylglucosamine)-L-alanyl-gamma-D-glutamyl-L-lysyl-D-alanyl-D-alanine → ADP + Phosphate + H+ + Undecaprenyl-diphospho-N-acetylmuramoyl-(N-acetylglucosamine)-L-alanyl-D-isoglutaminyl-L-lysyl-D-alanyl-D-alanine  (cytosol_0)
   Genes: kb|g.2790.peg.106

6. UDP-N-acetylglucosamine-N-acetylmuramyl-(pentapeptide)pyrophosphoryl-undecaprenol N-acetylglucosamine transferase, EC 2.4.1.227
   UDP-N-acetylglucosamine + Undecaprenyl-diphospho-N-acetylmuramoyl-L-alanyl-D-glutamyl-meso-2-6-diaminopimeloyl-D-alanyl-D-alanine ⇌ UDP + Undecaprenyl-diphospho-N-acetylmuramoyl--N-acetylglucosamine-L-ala-D-glu-meso-2-6-diaminopimeloyl-D-ala-D-ala  (cytosol_0)
   Genes: kb|g.2790.peg.1290